One subsystem of Lactobacillus plantarum strain NAB1 (Tjmoutinho/Lactobacillus), a genome-scale metabolic model of Lactiplantibacillus plantarum: 3 reactions and 3 genes.
The model file names no subsystems; reactions are grouped by the subsystem or pathway that their identifiers have in BiGG, VMH, KEGG or MetaCyc, so a group may be only a fragment of its pathway.

- H2O + GTP -> Formate + H+ + 7,8-Dihydroneopterin 3'-triphosphate in the cytosol. GTP 7,8-8,9-dihydrolase (EC 3.5.4.16), encoded by 1590_._226_._peg_._3049 or (1590_._226_._peg_._3198 or 1590_._226_._peg_._3199).
- 1-4-Dihydroxy-2-naphthoate + Farnesylfarnesylgeraniol -> CO2 + PPi + 2-Demethylmenaquinol 8 in the cytosol. 1,4-dihydroxy-2-naphthoate octaprenyltransferase (EC 2.5.1.74), no gene assigned.
- S-Adenosyl-L-methionine + 2-Demethylmenaquinol 8 -> S-Adenosyl-homocysteine + H+ + Menaquinol 8 in the cytosol. S-adenosylmethione:2-demthylmenaquinole methyltransferase (menaquinone 8) (EC 2.1.1.163), no gene assigned.

Subsystem: superpathway of chorismate metabolism